Transport, periplasmatic in Escherichia coli 9 0111 (part 5 of 6)
Subsystem of AGORA2 Escherichia coli 9 0111, a genome-scale metabolic model of Escherichia coli 9 0111, version 2.01. It holds 1158 reactions.

- Menaquinone 8 [cytosol] ⇌ Menaquinone 8 [periplasm]. Menaquinone Secretion/ Uptake (Menaquinone 8), periplasmatic, no gene assigned.
- Menaquinone 8 [extracellular space] ⇌ Menaquinone 8 [periplasm]. Menaquinone 8 diffusion extracellular to periplasm, no gene assigned.
- Mn2+ [extracellular space] ⇌ Mn2+ [periplasm]. Mn2+ diffusion extracellular to periplasm, no gene assigned.
- H+ [periplasm] + Mn2+ [periplasm] → H+ [cytosol] + Mn2+ [cytosol]. manganese transport in via proton symport, periplasmatic, no gene assigned.
- D-Mannitol [extracellular space] ⇌ D-Mannitol [periplasm]. D-Mannitol diffusion extracellular to periplasm, no gene assigned.
- D-Mannitol [periplasm] + Phosphoenolpyruvate [cytosol] → D-Mannitol 1-phosphate [cytosol] + Pyruvate [cytosol]. mannitol transport via PEP:Pyr PTS, periplasmatic, no gene assigned.
- 3-(n-Morpholino)Propanesulfonic Acid [extracellular space] ⇌ 3-(n-Morpholino)Propanesulfonic Acid [periplasm]. 3-(n-Morpholino)Propanesulfonic Acid diffusion extracellular to periplasm, no gene assigned.
- ATP [cytosol] + H2O [cytosol] + 3-(n-Morpholino)Propanesulfonic Acid [periplasm] → ADP [cytosol] + H+ [cytosol] + 3-(n-Morpholino)Propanesulfonic Acid [cytosol] + phosphate [cytosol]. MOPS transport via ABC system, periplasmatic, no gene assigned.
- Menaquinone 7 [cytosol] → Menaquinone 7 [periplasm]. Menaquinone 7 secretion, periplasmatic, no gene assigned.
- Menaquinone 7 [extracellular space] ⇌ Menaquinone 7 [periplasm]. Menaquinone 7 diffusion extracellular to periplasm, no gene assigned.
- Morphine 3-Glucuronide [extracellular space] ⇌ Morphine 3-Glucuronide [periplasm]. Morphine 3-Glucuronide diffusion extracellular to periplasm, no gene assigned.
- H+ [periplasm] + Morphine 3-Glucuronide [periplasm] → H+ [cytosol] + Morphine 3-Glucuronide [cytosol]. Glucuronate transport in via proton symport Morphine 3-Glucuronide, periplasmatic, no gene assigned.
- Morphine 6-Glucuronide [extracellular space] ⇌ Morphine 6-Glucuronide [periplasm]. Morphine 6-Glucuronide diffusion extracellular to periplasm, no gene assigned.
- H+ [periplasm] + Morphine 6-Glucuronide [periplasm] → H+ [cytosol] + Morphine 6-Glucuronide [cytosol]. Glucuronate transport in via proton symport Morphine 6-Glucuronide, periplasmatic, no gene assigned.
- Morphine [cytosol] → Morphine [periplasm]. beta-glucuronidase reaction product export Morphine, periplasmatic, no gene assigned.
- Morphine [extracellular space] ⇌ Morphine [periplasm]. Morphine diffusion extracellular to periplasm, no gene assigned.
- methanesulfonate [extracellular space] ⇌ methanesulfonate [periplasm]. methanesulfonate diffusion extracellular to periplasm, no gene assigned.
- ATP [cytosol] + H2O [cytosol] + methanesulfonate [periplasm] → ADP [cytosol] + H+ [cytosol] + methanesulfonate [cytosol] + phosphate [cytosol]. methanesulfonate transport via ABC system (periplasm), periplasmatic, no gene assigned.
- 5-Methyltetrahydrofolate [cytosol] → 5-Methyltetrahydrofolate [periplasm]. Transport of Thf, Extracellular , periplasmatic, no gene assigned.
- Metronidazole Beta-D-Glucuronide [extracellular space] ⇌ Metronidazole Beta-D-Glucuronide [periplasm]. Metronidazole Beta-D-Glucuronide diffusion extracellular to periplasm, no gene assigned.
- H+ [periplasm] + Metronidazole Beta-D-Glucuronide [periplasm] → H+ [cytosol] + Metronidazole Beta-D-Glucuronide [cytosol]. Glucuronate transport in via proton symport Metronidazole Beta-D-Glucuronide, periplasmatic, no gene assigned.
- Metronidazole [cytosol] → Metronidazole [periplasm]. beta-glucuronidase reaction product export Metronidazole, periplasmatic, no gene assigned.
- Metronidazole [extracellular space] ⇌ Metronidazole [periplasm]. Metronidazole diffusion extracellular to periplasm, no gene assigned.
- Sodium [extracellular space] ⇌ Sodium [periplasm]. Sodium diffusion extracellular to periplasm, no gene assigned.
- H+ [cytosol] + Nicotinate [cytosol] ⇌ H+ [periplasm] + Nicotinate [periplasm]. Nicotinic acid transport by proton symport reversible, periplasmatic, no gene assigned.
- Nicotinate [extracellular space] ⇌ Nicotinate [periplasm]. Nicotinate diffusion extracellular to periplasm, no gene assigned.
- H+ [periplasm] + Sodium [cytosol] ⇌ H+ [cytosol] + Sodium [periplasm]. Sodium Proton Antiporter (H:Na Is 1:1), periplasmatic, no gene assigned.
- H+ [cytosol] + Nicotinamide [cytosol] ⇌ H+ [periplasm] + Nicotinamide [periplasm]. Nicotinamide transport by proton symport reversible, periplasmatic, no gene assigned.
- Nicotinamide [extracellular space] ⇌ Nicotinamide [periplasm]. Nicotinamide diffusion extracellular to periplasm, no gene assigned.
- Nitrosochloramphenicol [extracellular space] ⇌ Nitrosochloramphenicol [periplasm]. Nitrosochloramphenicol diffusion extracellular to periplasm, no gene assigned.
- Ammonium [periplasm] ⇌ Ammonium [cytosol]. Transport of Ammonium ion, periplasmatic, no gene assigned.
- Ammonium [extracellular space] ⇌ Ammonium [periplasm]. Ammonium diffusion extracellular to periplasm, no gene assigned.
- NMN [extracellular space] ⇌ NMN [periplasm]. NMN diffusion extracellular to periplasm, no gene assigned.
- NMN [periplasm] → NMN [cytosol]. NMN permease, periplasmatic, no gene assigned.
- Nitrite [extracellular space] ⇌ Nitrite [periplasm]. Nitrite diffusion extracellular to periplasm, no gene assigned.
- H+ [periplasm] + Nitrite [periplasm] → H+ [cytosol] + Nitrite [cytosol]. nitrite transport in via proton symport, irreversible, periplasmatic, no gene assigned.
- Nitrite [cytosol] + Nitrate [periplasm] → Nitrite [periplasm] + Nitrate [cytosol]. nitrate transport in via nitrite antiport, periplasmatic, no gene assigned.
- Nitrate [extracellular space] ⇌ Nitrate [periplasm]. Nitrate diffusion extracellular to periplasm, no gene assigned.
- ATP [cytosol] + H2O [cytosol] + Nitrate [periplasm] → ADP [cytosol] + H+ [cytosol] + Nitrate [cytosol] + phosphate [cytosol]. nitrate transport via ABC system, periplasmatic (EC 3.6.3.26), no gene assigned.
- H+ [periplasm] + Nitrate [periplasm] → H+ [cytosol] + Nitrate [cytosol]. nitrate transport in via proton symport, periplasmatic, no gene assigned.
- Nisoldipine (M5) Glucuronide [extracellular space] ⇌ Nisoldipine (M5) Glucuronide [periplasm]. Nisoldipine (M5) Glucuronide diffusion extracellular to periplasm, no gene assigned.
- H+ [periplasm] + Nisoldipine (M5) Glucuronide [periplasm] → H+ [cytosol] + Nisoldipine (M5) Glucuronide [cytosol]. Glucuronate transport in via proton symport Nisoldipine (M5) Glucuronide, periplasmatic, no gene assigned.
- Nisoldipine (M5) [cytosol] → Nisoldipine (M5) [periplasm]. beta-glucuronidase reaction product export Nisoldipine (M5), periplasmatic, no gene assigned.
- Nisoldipine (M5) [extracellular space] ⇌ Nisoldipine (M5) [periplasm]. Nisoldipine (M5) diffusion extracellular to periplasm, no gene assigned.
- Norverapamil Glucuronide [extracellular space] ⇌ Norverapamil Glucuronide [periplasm]. Norverapamil Glucuronide diffusion extracellular to periplasm, no gene assigned.
- H+ [periplasm] + Norverapamil Glucuronide [periplasm] → H+ [cytosol] + Norverapamil Glucuronide [cytosol]. Glucuronate transport in via proton symport Norverapamil Glucuronide, periplasmatic, no gene assigned.
- Norverapamil [extracellular space] ⇌ Norverapamil [periplasm]. Norverapamil diffusion extracellular to periplasm, no gene assigned.
- Nitrazepam, Benzalin, Neozepam [extracellular space] ⇌ Nitrazepam, Benzalin, Neozepam [periplasm]. Nitrazepam, Benzalin, Neozepam diffusion extracellular to periplasm, no gene assigned.
- N-Hydroxylated Phenacetin Glucuronide [extracellular space] ⇌ N-Hydroxylated Phenacetin Glucuronide [periplasm]. N-Hydroxylated Phenacetin Glucuronide diffusion extracellular to periplasm, no gene assigned.
- N-Hydroxylated Phenacetin Glucuronide [periplasm] + H+ [periplasm] → N-Hydroxylated Phenacetin Glucuronide [cytosol] + H+ [cytosol]. Glucuronate transport in via proton symport N-Hydroxylated Phenacetin Glucuronide, periplasmatic, no gene assigned.
- N-Hydroxylated Phenacetin [cytosol] → N-Hydroxylated Phenacetin [periplasm]. beta-glucuronidase reaction product export N-Hydroxylated Phenacetin, periplasmatic, no gene assigned.
- N-Hydroxylated Phenacetin [extracellular space] ⇌ N-Hydroxylated Phenacetin [periplasm]. N-Hydroxylated Phenacetin diffusion extracellular to periplasm, no gene assigned.
- O2 [periplasm] → O2 [cytosol]. O2 transport in via diffusion, periplasmatic, no gene assigned.
- O2 [extracellular space] ⇌ O2 [periplasm]. O2 diffusion extracellular to periplasm, no gene assigned.
- octadecanoate (n-C18:0) [extracellular space] ⇌ octadecanoate (n-C18:0) [periplasm]. octadecanoate (n-C18:0) diffusion extracellular to periplasm, no gene assigned.
- H+ [periplasm] + octadecanoate (n-C18:0) [periplasm] → H+ [cytosol] + octadecanoate (n-C18:0) [cytosol]. Octadecanoate transport via proton symport, periplasmatic, no gene assigned.
- O-Desmethylepigalantamine Glucuronide [extracellular space] ⇌ O-Desmethylepigalantamine Glucuronide [periplasm]. O-Desmethylepigalantamine Glucuronide diffusion extracellular to periplasm, no gene assigned.
- H+ [periplasm] + O-Desmethylepigalantamine Glucuronide [periplasm] → H+ [cytosol] + O-Desmethylepigalantamine Glucuronide [cytosol]. Glucuronate transport in via proton symport O-Desmethylepigalantamine Glucuronide, periplasmatic, no gene assigned.
- O-Desmethylepigalantamine [cytosol] → O-Desmethylepigalantamine [periplasm]. beta-glucuronidase reaction product export O-Desmethylepigalantamine, periplasmatic, no gene assigned.
- O-Desmethylepigalantamine [extracellular space] ⇌ O-Desmethylepigalantamine [periplasm]. O-Desmethylepigalantamine diffusion extracellular to periplasm, no gene assigned.
- O-Desmethylgalantamine Glucuronide [extracellular space] ⇌ O-Desmethylgalantamine Glucuronide [periplasm]. O-Desmethylgalantamine Glucuronide diffusion extracellular to periplasm, no gene assigned.
- H+ [periplasm] + O-Desmethylgalantamine Glucuronide [periplasm] → H+ [cytosol] + O-Desmethylgalantamine Glucuronide [cytosol]. Glucuronate transport in via proton symport O-Desmethylgalantamine Glucuronide, periplasmatic, no gene assigned.
- O-Desmethylgalantamine [cytosol] → O-Desmethylgalantamine [periplasm]. beta-glucuronidase reaction product export O-Desmethylgalantamine, periplasmatic, no gene assigned.
- O-Desmethylgalantamine [extracellular space] ⇌ O-Desmethylgalantamine [periplasm]. O-Desmethylgalantamine diffusion extracellular to periplasm, no gene assigned.
- Etravarine Monohydroxylated Glucuronide (M7) [extracellular space] ⇌ Etravarine Monohydroxylated Glucuronide (M7) [periplasm]. Etravarine Monohydroxylated Glucuronide (M7) diffusion extracellular to periplasm, no gene assigned.
- H+ [periplasm] + Etravarine Monohydroxylated Glucuronide (M7) [periplasm] → H+ [cytosol] + Etravarine Monohydroxylated Glucuronide (M7) [cytosol]. Glucuronate transport in via proton symport Etravarine Monohydroxylated Glucuronide (M7), periplasmatic, no gene assigned.
- Etravarine Monohydroxylated (M1, M2, M3) [cytosol] → Etravarine Monohydroxylated (M1, M2, M3) [periplasm]. beta-glucuronidase reaction product export Etravarine Monohydroxylated (M1  M2  M3), periplasmatic, no gene assigned.
- Etravarine Monohydroxylated (M1, M2, M3) [extracellular space] ⇌ Etravarine Monohydroxylated (M1, M2, M3) [periplasm]. Etravarine Monohydroxylated (M1, M2, M3) diffusion extracellular to periplasm, no gene assigned.
- Phenobarbital O-Glucuronide [extracellular space] ⇌ Phenobarbital O-Glucuronide [periplasm]. Phenobarbital O-Glucuronide diffusion extracellular to periplasm, no gene assigned.
- H+ [periplasm] + Phenobarbital O-Glucuronide [periplasm] → H+ [cytosol] + Phenobarbital O-Glucuronide [cytosol]. Glucuronate transport in via proton symport Phenobarbital O-Glucuronide, periplasmatic, no gene assigned.
- P-Hydroxyphenobarbital [cytosol] → P-Hydroxyphenobarbital [periplasm]. beta-glucuronidase reaction product export P-Hydroxyphenobarbital, periplasmatic, no gene assigned.
- P-Hydroxyphenobarbital [extracellular space] ⇌ P-Hydroxyphenobarbital [periplasm]. P-Hydroxyphenobarbital diffusion extracellular to periplasm, no gene assigned.
- oxalate(2-) [cytosol] → oxalate(2-) [periplasm]. Oxalate secretion by diffusion, periplasmatic, no gene assigned.
- oxalate(2-) [extracellular space] ⇌ oxalate(2-) [periplasm]. oxalate(2-) diffusion extracellular to periplasm, no gene assigned.
- phenylacetate [extracellular space] ⇌ phenylacetate [periplasm]. phenylacetate diffusion extracellular to periplasm, no gene assigned.
- H+ [periplasm] + phenylacetate [periplasm] ⇌ H+ [cytosol] + phenylacetate [cytosol]. phenylacetate transport in via proton symporter, periplasmatic, no gene assigned.
- Lead [extracellular space] ⇌ Lead [periplasm]. Lead diffusion extracellular to periplasm, no gene assigned.
- ATP [cytosol] + H2O [cytosol] + Lead [cytosol] → ADP [cytosol] + H+ [cytosol] + Lead [periplasm] + phosphate [cytosol]. Lead (Pb+2) ABC transporter, periplasmatic, no gene assigned.
- p-Cresol [extracellular space] ⇌ p-Cresol [periplasm]. p-Cresol diffusion extracellular to periplasm, no gene assigned.
- H+ [periplasm] + p-Cresol [periplasm] ⇌ H+ [cytosol] + p-Cresol [cytosol]. p-cresol transport via proton symport, periplasmatic, no gene assigned.
- Protoheme [extracellular space] ⇌ Protoheme [periplasm]. Protoheme diffusion extracellular to periplasm, no gene assigned.
- ATP [cytosol] + H2O [cytosol] + Protoheme [periplasm] → ADP [cytosol] + H+ [cytosol] + Protoheme [cytosol] + phosphate [cytosol]. Heme transport via ABC system, periplasmatic, no gene assigned.
- L-phenylalanine [extracellular space] ⇌ L-phenylalanine [periplasm]. L-phenylalanine diffusion extracellular to periplasm, no gene assigned.
- H+ [periplasm] + L-phenylalanine [periplasm] → H+ [cytosol] + L-phenylalanine [cytosol]. L-phenylalanine transport via proton symport, periplasmatic, no gene assigned.
- L-phenylalanine [periplasm] ⇌ L-phenylalanine [cytosol]. Transport of L-Phenylalanine  via Diffusion, periplasmatic, no gene assigned.
- 3-(3-Hydroxyphenyl)Propionate Glucuronide [extracellular space] ⇌ 3-(3-Hydroxyphenyl)Propionate Glucuronide [periplasm]. 3-(3-Hydroxyphenyl)Propionate Glucuronide diffusion extracellular to periplasm, no gene assigned.
- H+ [periplasm] + 3-(3-Hydroxyphenyl)Propionate Glucuronide [periplasm] → H+ [cytosol] + 3-(3-Hydroxyphenyl)Propionate Glucuronide [cytosol]. Glucuronate transport in via proton symport 3-(3-Hydroxyphenyl)Propionate Glucuronide, periplasmatic, no gene assigned.
- p-hydroxyphenylpropionic acid [cytosol] → p-hydroxyphenylpropionic acid [periplasm]. beta-glucuronidase reaction product export 3-(3-hydroxyphenyl)propionate, periplasmatic, no gene assigned.
- p-hydroxyphenylpropionic acid [extracellular space] ⇌ p-hydroxyphenylpropionic acid [periplasm]. p-hydroxyphenylpropionic acid diffusion extracellular to periplasm, no gene assigned.
- Phenacetin Glucuronide [extracellular space] ⇌ Phenacetin Glucuronide [periplasm]. Phenacetin Glucuronide diffusion extracellular to periplasm, no gene assigned.
- H+ [periplasm] + Phenacetin Glucuronide [periplasm] → H+ [cytosol] + Phenacetin Glucuronide [cytosol]. Glucuronate transport in via proton symport Phenacetin Glucuronide, periplasmatic, no gene assigned.
- Pimelate [extracellular space] ⇌ Pimelate [periplasm]. Pimelate diffusion extracellular to periplasm, no gene assigned.
- Pimelate [periplasm] ⇌ Pimelate [cytosol]. pimelate transport via diffusion, reversible, periplasmatic, no gene assigned.
- ATP [cytosol] + H2O [cytosol] + phosphate [periplasm] → ADP [cytosol] + H+ [cytosol] + 2 phosphate [cytosol]. phosphate transport via ABC system, periplasmatic, no gene assigned.
- H+ [periplasm] + phosphate [periplasm] → H+ [cytosol] + phosphate [cytosol]. PIt6b irreversible, periplasmatic, no gene assigned.
- 3 Sodium [periplasm] + phosphate [periplasm] → 3 Sodium [cytosol] + phosphate [cytosol]. PIt7ir, periplasmatic, no gene assigned.
- phosphate [extracellular space] ⇌ phosphate [periplasm]. hydrogenphosphate diffusion extracellular to periplasm, no gene assigned.
- (R)-Pantothenate [extracellular space] ⇌ (R)-Pantothenate [periplasm]. (R)-Pantothenate diffusion extracellular to periplasm, no gene assigned.
- Sodium [periplasm] + (R)-Pantothenate [periplasm] → Sodium [cytosol] + (R)-Pantothenate [cytosol]. Pantothenate sodium symporter, periplasmatic, no gene assigned.
- H+ [cytosol] + Propionate [cytosol] ⇌ H+ [periplasm] + Propionate [periplasm]. Propionate transport via proton symport reversible, periplasmatic, no gene assigned.
- Propionate [extracellular space] ⇌ Propionate [periplasm]. propionate diffusion extracellular to periplasm, no gene assigned.
- Diphosphate [cytosol] → Diphosphate [periplasm]. Diphosphate exporter, periplasmatic, no gene assigned.
- Diphosphate [extracellular space] ⇌ Diphosphate [periplasm]. Diphosphate diffusion extracellular to periplasm, no gene assigned.
- Probenecid Acyl Beta-D-Glucuronide [extracellular space] ⇌ Probenecid Acyl Beta-D-Glucuronide [periplasm]. Probenecid Acyl Beta-D-Glucuronide diffusion extracellular to periplasm, no gene assigned.
- H+ [periplasm] + Probenecid Acyl Beta-D-Glucuronide [periplasm] → H+ [cytosol] + Probenecid Acyl Beta-D-Glucuronide [cytosol]. Glucuronate transport in via proton symport Probenecid Acyl Beta-D-Glucuronide, periplasmatic, no gene assigned.
- Probenecid [cytosol] → Probenecid [periplasm]. beta-glucuronidase reaction product export Probenecid, periplasmatic, no gene assigned.
- Probenecid [extracellular space] ⇌ Probenecid [periplasm]. Probenecid diffusion extracellular to periplasm, no gene assigned.
- Prontosil Glucuronide [extracellular space] ⇌ Prontosil Glucuronide [periplasm]. Prontosil Glucuronide diffusion extracellular to periplasm, no gene assigned.
- H+ [periplasm] + Prontosil Glucuronide [periplasm] → H+ [cytosol] + Prontosil Glucuronide [cytosol]. Glucuronate transport in via proton symport Prontosil Glucuronide, periplasmatic, no gene assigned.
- Prontosil [cytosol] → Prontosil [periplasm]. beta-glucuronidase reaction product export Prontosil, periplasmatic, no gene assigned.
- Prontosil [extracellular space] ⇌ Prontosil [periplasm]. Prontosil diffusion extracellular to periplasm, no gene assigned.
- Propranolol Glucuronide [extracellular space] ⇌ Propranolol Glucuronide [periplasm]. Propranolol Glucuronide diffusion extracellular to periplasm, no gene assigned.
- H+ [periplasm] + Propranolol Glucuronide [periplasm] → H+ [cytosol] + Propranolol Glucuronide [cytosol]. Glucuronate transport in via proton symport Propranolol Glucuronide, periplasmatic, no gene assigned.
- Propranolol [cytosol] → Propranolol [periplasm]. beta-glucuronidase reaction product export Propranolol, periplasmatic, no gene assigned.
- Propranolol [extracellular space] ⇌ Propranolol [periplasm]. Propranolol diffusion extracellular to periplasm, no gene assigned.
- L-proline [extracellular space] ⇌ L-proline [periplasm]. L-proline diffusion extracellular to periplasm, no gene assigned.
- L-proline [periplasm] ⇌ L-proline [cytosol]. Transport of Proline via Pat4, periplasmatic, no gene assigned.
- ATP [cytosol] + H2O [cytosol] + L-proline [periplasm] → ADP [cytosol] + H+ [cytosol] + phosphate [cytosol] + L-proline [cytosol]. L-proline transport via ABC system, periplasmatic, no gene assigned.
- H+ [periplasm] + L-proline [periplasm] → H+ [cytosol] + L-proline [cytosol]. L proline transport in via proton symport, periplasmatic, no gene assigned.
- Sodium [periplasm] + L-proline [periplasm] → Sodium [cytosol] + L-proline [cytosol]. Na+/Proline-L Symporter, periplasmatic, no gene assigned.
- Paroxetine Mii Glucuronide [extracellular space] ⇌ Paroxetine Mii Glucuronide [periplasm]. Paroxetine Mii Glucuronide diffusion extracellular to periplasm, no gene assigned.
- H+ [periplasm] + Paroxetine Mii Glucuronide [periplasm] → H+ [cytosol] + Paroxetine Mii Glucuronide [cytosol]. Glucuronate transport in via proton symport Paroxetine Mii Glucuronide, periplasmatic, no gene assigned.
- Paroxetine Mii [cytosol] → Paroxetine Mii [periplasm]. beta-glucuronidase reaction product export Paroxetine Mii, periplasmatic, no gene assigned.
- Paroxetine Mii [extracellular space] ⇌ Paroxetine Mii [periplasm]. Paroxetine Mii diffusion extracellular to periplasm, no gene assigned.
- Paroxetine Mi Glucuronide [extracellular space] ⇌ Paroxetine Mi Glucuronide [periplasm]. Paroxetine Mi Glucuronide diffusion extracellular to periplasm, no gene assigned.
- H+ [periplasm] + Paroxetine Mi Glucuronide [periplasm] → H+ [cytosol] + Paroxetine Mi Glucuronide [cytosol]. Glucuronate transport in via proton symport Paroxetine Mi Glucuronide, periplasmatic, no gene assigned.
- Paroxetine Mi [cytosol] → Paroxetine Mi [periplasm]. beta-glucuronidase reaction product export Paroxetine Mi, periplasmatic, no gene assigned.
- Paroxetine Mi [extracellular space] ⇌ Paroxetine Mi [periplasm]. Paroxetine Mi diffusion extracellular to periplasm, no gene assigned.
- pitavastatin-glucuronide [extracellular space] ⇌ pitavastatin-glucuronide [periplasm]. pitavastatin-glucuronide diffusion extracellular to periplasm, no gene assigned.
- H+ [periplasm] + pitavastatin-glucuronide [periplasm] → H+ [cytosol] + pitavastatin-glucuronide [cytosol]. Glucuronate transport in via proton symport pitavastatin-glucuronide, periplasmatic, no gene assigned.
- pitavastatin [cytosol] → pitavastatin [periplasm]. beta-glucuronidase reaction product export pitavastatin, periplasmatic, no gene assigned.
- pitavastatin [extracellular space] ⇌ pitavastatin [periplasm]. pitavastatin diffusion extracellular to periplasm, no gene assigned.
- pravastatin glucuronide [extracellular space] ⇌ pravastatin glucuronide [periplasm]. pravastatin glucuronide diffusion extracellular to periplasm, no gene assigned.
- H+ [periplasm] + pravastatin glucuronide [periplasm] → H+ [cytosol] + pravastatin glucuronide [cytosol]. Glucuronate transport in via proton symport pravastatin glucuronide, periplasmatic, no gene assigned.
- pravastatin [cytosol] → pravastatin [periplasm]. beta-glucuronidase reaction product export pravastatin, periplasmatic, no gene assigned.
- pravastatin [extracellular space] ⇌ pravastatin [periplasm]. pravastatin diffusion extracellular to periplasm, no gene assigned.
- Pyridoxamine [extracellular space] ⇌ Pyridoxamine [periplasm]. Pyridoxamine diffusion extracellular to periplasm, no gene assigned.
- ATP [cytosol] + H2O [cytosol] + Pyridoxamine [periplasm] → ADP [cytosol] + H+ [cytosol] + phosphate [cytosol] + Pyridoxamine [cytosol]. Pyridoxamine transport via ECF transporter, periplasmatic, no gene assigned.
- Pyridoxine [extracellular space] ⇌ Pyridoxine [periplasm]. Pyridoxine diffusion extracellular to periplasm, no gene assigned.
- ATP [cytosol] + H2O [cytosol] + Pyridoxine [periplasm] → ADP [cytosol] + H+ [cytosol] + phosphate [cytosol] + Pyridoxine [cytosol]. Pyridoxine transport via ECF transporter, periplasmatic, no gene assigned.
- Pyridoxal [extracellular space] ⇌ Pyridoxal [periplasm]. Pyridoxal diffusion extracellular to periplasm, no gene assigned.
- ATP [cytosol] + H2O [cytosol] + Pyridoxal [periplasm] → ADP [cytosol] + H+ [cytosol] + phosphate [cytosol] + Pyridoxal [cytosol]. Pyridoxal transport via ECF transporter, periplasmatic, no gene assigned.
- Lactam N-Glucuronide Of R406 [extracellular space] ⇌ Lactam N-Glucuronide Of R406 [periplasm]. Lactam N-Glucuronide Of R406 diffusion extracellular to periplasm, no gene assigned.
- H+ [periplasm] + Lactam N-Glucuronide Of R406 [periplasm] → H+ [cytosol] + Lactam N-Glucuronide Of R406 [cytosol]. Glucuronate transport in via proton symport Lactam N-Glucuronide Of R406, periplasmatic, no gene assigned.
- R406 [cytosol] → R406 [periplasm]. beta-glucuronidase reaction product export R406, periplasmatic, no gene assigned.
- R406 [extracellular space] ⇌ R406 [periplasm]. R406 diffusion extracellular to periplasm, no gene assigned.
- Glucuronide R529 [extracellular space] ⇌ Glucuronide R529 [periplasm]. Glucuronide R529 diffusion extracellular to periplasm, no gene assigned.
- H+ [periplasm] + Glucuronide R529 [periplasm] → H+ [cytosol] + Glucuronide R529 [cytosol]. Glucuronate transport in via proton symport Glucuronide R529, periplasmatic, no gene assigned.
- R529 [cytosol] → R529 [periplasm]. beta-glucuronidase reaction product export R529, periplasmatic, no gene assigned.
- R529 [extracellular space] ⇌ R529 [periplasm]. R529 diffusion extracellular to periplasm, no gene assigned.
- R788 (Fostamatinib) [extracellular space] ⇌ R788 (Fostamatinib) [periplasm]. R788 (Fostamatinib) diffusion extracellular to periplasm, no gene assigned.
- regorafenib-N-ß-glucuronide [extracellular space] ⇌ regorafenib-N-ß-glucuronide [periplasm]. regorafenib-N-?î?Ö-glucuronide diffusion extracellular to periplasm, no gene assigned.
- H+ [periplasm] + regorafenib-N-ß-glucuronide [periplasm] → H+ [cytosol] + regorafenib-N-ß-glucuronide [cytosol]. Glucuronate transport in via proton symport regorafenib-glucuronide, periplasmatic, no gene assigned.
- Regorafenib [cytosol] → Regorafenib [periplasm]. beta-glucuronidase reaction product export regorafenib, periplasmatic, no gene assigned.
- Regorafenib [extracellular space] ⇌ Regorafenib [periplasm]. Regorafenib diffusion extracellular to periplasm, no gene assigned.
- Repaglinide Acyl-Beta-D-Glucuronide [extracellular space] ⇌ Repaglinide Acyl-Beta-D-Glucuronide [periplasm]. Repaglinide Acyl-Beta-D-Glucuronide diffusion extracellular to periplasm, no gene assigned.
- H+ [periplasm] + Repaglinide Acyl-Beta-D-Glucuronide [periplasm] → H+ [cytosol] + Repaglinide Acyl-Beta-D-Glucuronide [cytosol]. Glucuronate transport in via proton symport Repaglinide Acyl-Beta-D-Glucuronide, periplasmatic, no gene assigned.
- Repaglinide [cytosol] → Repaglinide [periplasm]. beta-glucuronidase reaction product export Repaglinide, periplasmatic, no gene assigned.
- Repaglinide [extracellular space] ⇌ Repaglinide [periplasm]. Repaglinide diffusion extracellular to periplasm, no gene assigned.
- Riboflavin [extracellular space] ⇌ Riboflavin [periplasm]. Riboflavin diffusion extracellular to periplasm, no gene assigned.
- H+ [periplasm] + Riboflavin [periplasm] ⇌ H+ [cytosol] + Riboflavin [cytosol]. riboflavin transport in via proton symport reversible, periplasmatic, no gene assigned.
- D-ribose [extracellular space] ⇌ D-ribose [periplasm]. D-ribose diffusion extracellular to periplasm, no gene assigned.
- ATP [cytosol] + H2O [cytosol] + D-ribose [periplasm] → ADP [cytosol] + H+ [cytosol] + phosphate [cytosol] + D-ribose [cytosol]. D-ribose transport via ABC system, periplasmatic (EC 3.6.3.17), no gene assigned.
- ATP [cytosol] + H2O [cytosol] + D-ribose [cytosol] → ADP [cytosol] + H+ [cytosol] + phosphate [cytosol] + D-ribose [periplasm]. D-ribose transport out via ABC system, periplasmatic, no gene assigned.
- L-Rhamnose [extracellular space] ⇌ L-Rhamnose [periplasm]. L-Rhamnose diffusion extracellular to periplasm, no gene assigned.
- H+ [periplasm] + L-Rhamnose [periplasm] ⇌ H+ [cytosol] + L-Rhamnose [cytosol]. L-rhamnose transport via proton symport, periplasmatic, no gene assigned.
- SKF 104557 Carbamyl Glucuronide [extracellular space] ⇌ SKF 104557 Carbamyl Glucuronide [periplasm]. SKF 104557 Carbamyl Glucuronide diffusion extracellular to periplasm, no gene assigned.
- H+ [periplasm] + SKF 104557 Carbamyl Glucuronide [periplasm] → H+ [cytosol] + SKF 104557 Carbamyl Glucuronide [cytosol]. Glucuronate transport in via proton symport SKF 104557 Carbamyl Glucuronide, periplasmatic, no gene assigned.
- SKF 104557 (N-Despropyl Ropinirole) [cytosol] → SKF 104557 (N-Despropyl Ropinirole) [periplasm]. beta-glucuronidase reaction product export SKF 104557  (N-Despropyl Ropinirole), periplasmatic, no gene assigned.
- SKF 104557 (N-Despropyl Ropinirole) [extracellular space] ⇌ SKF 104557 (N-Despropyl Ropinirole) [periplasm]. SKF 104557  (N-Despropyl Ropinirole) diffusion extracellular to periplasm, no gene assigned.
- SKF 96990 Glucuronide [extracellular space] ⇌ SKF 96990 Glucuronide [periplasm]. SKF 96990 Glucuronide diffusion extracellular to periplasm, no gene assigned.
- H+ [periplasm] + SKF 96990 Glucuronide [periplasm] → H+ [cytosol] + SKF 96990 Glucuronide [cytosol]. Glucuronate transport in via proton symport SKF 96990 Glucuronide, periplasmatic, no gene assigned.
- SKF 96990 [cytosol] → SKF 96990 [periplasm]. beta-glucuronidase reaction product export SKF 96990, periplasmatic, no gene assigned.
- SKF 96990 [extracellular space] ⇌ SKF 96990 [periplasm]. SKF 96990 diffusion extracellular to periplasm, no gene assigned.
- SKF 89124 Glucuronide [extracellular space] ⇌ SKF 89124 Glucuronide [periplasm]. SKF 89124 Glucuronide diffusion extracellular to periplasm, no gene assigned.
- H+ [periplasm] + SKF 89124 Glucuronide [periplasm] → H+ [cytosol] + SKF 89124 Glucuronide [cytosol]. Glucuronate transport in via proton symport SKF 89124 Glucuronide, periplasmatic, no gene assigned.
- Hydroxy Ropinirole [cytosol] → Hydroxy Ropinirole [periplasm]. beta-glucuronidase reaction product export Hydroxy Ropinirole, periplasmatic, no gene assigned.
- Hydroxy Ropinirole [extracellular space] ⇌ Hydroxy Ropinirole [periplasm]. Hydroxy Ropinirole diffusion extracellular to periplasm, no gene assigned.
- rosuvastatin-glucuronide [extracellular space] ⇌ rosuvastatin-glucuronide [periplasm]. rosuvastatin-glucuronide diffusion extracellular to periplasm, no gene assigned.
- H+ [periplasm] + rosuvastatin-glucuronide [periplasm] → H+ [cytosol] + rosuvastatin-glucuronide [cytosol]. Glucuronate transport in via proton symport rosuvastatin-glucuronide, periplasmatic, no gene assigned.
- rosuvastatin [cytosol] → rosuvastatin [periplasm]. beta-glucuronidase reaction product export rosuvastatin, periplasmatic, no gene assigned.
- rosuvastatin [extracellular space] ⇌ rosuvastatin [periplasm]. rosuvastatin diffusion extracellular to periplasm, no gene assigned.
- R-6-Hydroxywarfarin Glucuronate [extracellular space] ⇌ R-6-Hydroxywarfarin Glucuronate [periplasm]. R-6-Hydroxywarfarin Glucuronate diffusion extracellular to periplasm, no gene assigned.
- R-6-Hydroxywarfarin Glucuronate [periplasm] + H+ [periplasm] → R-6-Hydroxywarfarin Glucuronate [cytosol] + H+ [cytosol]. Glucuronate transport in via proton symport R-6-Hydroxywarfarin Glucuronate, periplasmatic, no gene assigned.
- R-6-Hydroxywarfarin [cytosol] → R-6-Hydroxywarfarin [periplasm]. beta-glucuronidase reaction product export R-6-Hydroxywarfarin, periplasmatic, no gene assigned.
- R-6-Hydroxywarfarin [extracellular space] ⇌ R-6-Hydroxywarfarin [periplasm]. R-6-Hydroxywarfarin diffusion extracellular to periplasm, no gene assigned.
- R-7-Hydroxy Warfarin Glucuronate [extracellular space] ⇌ R-7-Hydroxy Warfarin Glucuronate [periplasm]. R-7-Hydroxy Warfarin Glucuronate diffusion extracellular to periplasm, no gene assigned.
- R-7-Hydroxy Warfarin Glucuronate [periplasm] + H+ [periplasm] → R-7-Hydroxy Warfarin Glucuronate [cytosol] + H+ [cytosol]. Glucuronate transport in via proton symport R-7-Hydroxy Warfarin Glucuronate, periplasmatic, no gene assigned.
- R-7-Hydroxywarfarin [cytosol] → R-7-Hydroxywarfarin [periplasm]. beta-glucuronidase reaction product export R-7-Hydroxywarfarin, periplasmatic, no gene assigned.
- R-7-Hydroxywarfarin [extracellular space] ⇌ R-7-Hydroxywarfarin [periplasm]. R-7-Hydroxywarfarin diffusion extracellular to periplasm, no gene assigned.
- R-8-Hydroxywarfarin Glucuronate [extracellular space] ⇌ R-8-Hydroxywarfarin Glucuronate [periplasm]. R-8-Hydroxywarfarin Glucuronate diffusion extracellular to periplasm, no gene assigned.
- R-8-Hydroxywarfarin Glucuronate [periplasm] + H+ [periplasm] → R-8-Hydroxywarfarin Glucuronate [cytosol] + H+ [cytosol]. Glucuronate transport in via proton symport R-8-Hydroxywarfarin Glucuronate, periplasmatic, no gene assigned.
- R-8-Hydroxywarfarin [cytosol] → R-8-Hydroxywarfarin [periplasm]. beta-glucuronidase reaction product export R-8-Hydroxywarfarin, periplasmatic, no gene assigned.
- R-8-Hydroxywarfarin [extracellular space] ⇌ R-8-Hydroxywarfarin [periplasm]. R-8-Hydroxywarfarin diffusion extracellular to periplasm, no gene assigned.
- Salicin [extracellular space] ⇌ Salicin [periplasm]. Salicin diffusion extracellular to periplasm, no gene assigned.
- Phosphoenolpyruvate [cytosol] + Salicin [periplasm] → Pyruvate [cytosol] + Salicin 6-phosphate [cytosol]. salicin transport via PEP:Pyr PTS, periplasmatic, no gene assigned.
- D-glucitol [extracellular space] ⇌ D-glucitol [periplasm]. D-glucitol diffusion extracellular to periplasm, no gene assigned.
- Phosphoenolpyruvate [cytosol] + D-glucitol [periplasm] → Pyruvate [cytosol] + D-Sorbitol 6-phosphate [cytosol]. D sorbitol transport via PEPPyr PTS, periplasmatic, no gene assigned.
- Sb-611855 (Intermediate Of M3) [cytosol] → Sb-611855 (Intermediate Of M3) [periplasm]. beta-glucuronidase reaction product export Sb-611855 (Intermediate Of M3), periplasmatic, no gene assigned.
- Sb-611855 (Intermediate Of M3) [extracellular space] ⇌ Sb-611855 (Intermediate Of M3) [periplasm]. Sb-611855 (Intermediate Of M3) diffusion extracellular to periplasm, no gene assigned.
- Sb_Y (Intermediate Of M4) [cytosol] → Sb_Y (Intermediate Of M4) [periplasm]. beta-glucuronidase reaction product export Sb_Y (Intermediate Of M4), periplasmatic, no gene assigned.
- Sb_Y (Intermediate Of M4) [extracellular space] ⇌ Sb_Y (Intermediate Of M4) [periplasm]. Sb_Y (Intermediate Of M4) diffusion extracellular to periplasm, no gene assigned.
- SCH 488128 [extracellular space] ⇌ SCH 488128 [periplasm]. SCH 488128 diffusion extracellular to periplasm, no gene assigned.
- H+ [periplasm] + SCH 488128 [periplasm] → H+ [cytosol] + SCH 488128 [cytosol]. Glucuronate transport in via proton symport SCH 488128, periplasmatic, no gene assigned.